One subsystem of bin_36_metaspades (gzampieri/coco_paper), a genome-scale metabolic model of an organism or community that the file does not name: 20 reactions and 19 genes.
The model file names no subsystems; reactions are grouped by the subsystem or pathway that their identifiers have in BiGG, VMH, KEGG or MetaCyc, so a group may be only a fragment of its pathway.

1. Adenylosuccinate synthase, EC 6.3.4.4
   L-Aspartate + GTP + IMP => N6-(1,2-Dicarboxyethyl)-AMP + GDP + 2 H+ + Phosphate  (cytosol)
   Genes: bin_36_metaspades__3_353

2. Adenylsuccinate lyase, EC 4.3.2.2
   N6-(1,2-Dicarboxyethyl)-AMP <=> AMP + Fumarate  (cytosol)
   Genes: bin_36_metaspades__3_274

3. Adenylosuccinate lyase, EC 4.3.2.2
   (S)-2-[5-Amino-1-(5-phospho-D-ribosyl)imidazole-4-carboxamido]succinate <=> 5-Amino-1-(5-Phospho-D-ribosyl)imidazole-4-carboxamide + Fumarate  (cytosol)
   Genes: bin_36_metaspades__3_274

4. Phosphoribosylaminoimidazolecarboxamide formyltransferase, EC 2.1.2.3
   10-Formyltetrahydrofolate + 5-Amino-1-(5-Phospho-D-ribosyl)imidazole-4-carboxamide <=> 5-Formamido-1-(5-phospho-D-ribosyl)imidazole-4-carboxamide + 5,6,7,8-Tetrahydrofolate  (cytosol)
   Genes: bin_36_metaspades__4_83

5. IMP cyclohydrolase, EC 3.5.4.10
   H2O + IMP <=> 5-Formamido-1-(5-phospho-D-ribosyl)imidazole-4-carboxamide  (cytosol)
   Genes: bin_36_metaspades__4_83

6. Phosphoribosylglycinamide formyltransferase, EC 2.1.2.2
   10-Formyltetrahydrofolate + N1-(5-Phospho-D-ribosyl)glycinamide <=> N2-Formyl-N1-(5-phospho-D-ribosyl)glycinamide + H+ + 5,6,7,8-Tetrahydrofolate  (cytosol)
   Genes: bin_36_metaspades__4_82

7. Phosphoribosylformylglycinamidine synthase, EC 6.3.5.3
   ATP + N2-Formyl-N1-(5-phospho-D-ribosyl)glycinamide + L-Glutamine + H2O => ADP + 2-(Formamido)-N1-(5-phospho-D-ribosyl)acetamidine + L-Glutamate + H+ + Phosphate  (cytosol)
   Genes: bin_36_metaspades__4_78 or bin_36_metaspades__4_79

8. Phosphoribosylaminoimidazole synthase, EC 6.3.3.1
   ATP + 2-(Formamido)-N1-(5-phospho-D-ribosyl)acetamidine => ADP + 5-amino-1-(5-phospho-D-ribosyl)imidazole + 2 H+ + Phosphate  (cytosol)
   Genes: bin_36_metaspades__4_81 or bin_36_metaspades__4_84

9. Phosphoribosylaminoimidazole carboxylase, EC 6.3.4.18
   5-amino-1-(5-phospho-D-ribosyl)imidazole + ATP + Bicarbonate => 5-phosphoribosyl-5-carboxyaminoimidazole + ADP + H+ + Phosphate  (cytosol)
   Genes: bin_36_metaspades__2_105

10. Phosphoribosylaminoimidazole carboxylase (mutase rxn), EC 5.4.99.18
   5-amino-1-(5-phospho-D-ribosyl)imidazole-4-carboxylate <=> 5-phosphoribosyl-5-carboxyaminoimidazole  (cytosol)
   Genes: bin_36_metaspades__2_105

11. Aspartate carbamoyltransferase, EC 2.1.3.2
   L-Aspartate + Carbamoyl phosphate => N-Carbamoyl-L-aspartate + H+ + Phosphate  (cytosol)
   Genes: bin_36_metaspades__3_294

12. Dihydroorotase, EC 3.5.2.3
   (S)-Dihydroorotate + H2O <=> N-Carbamoyl-L-aspartate + H+  (cytosol)
   Genes: bin_36_metaspades__3_293 or bin_36_metaspades__3_368

13. Dihydroorotic acid (menaquinone-8)
   (S)-Dihydroorotate + Menaquinone 8 => Menaquinol 8 + Orotate  (cytosol)
   Genes: bin_36_metaspades__3_291

14. Orotate phosphoribosyltransferase, EC 2.4.2.10
   Orotidine 5'-phosphate + Diphosphate <=> Orotate + 5-Phospho-alpha-D-ribose 1-diphosphate  (cytosol)
   Genes: bin_36_metaspades__3_289

15. Glutamine phosphoribosyldiphosphate amidotransferase, EC 2.4.2.14
   L-Glutamine + H2O + 5-Phospho-alpha-D-ribose 1-diphosphate => L-Glutamate + Diphosphate + 5-Phospho-beta-D-ribosylamine  (cytosol)
   Genes: bin_36_metaspades__4_80

16. Phosphoribosylglycinamide synthase, EC 6.3.4.13
   ATP + Glycine + 5-Phospho-beta-D-ribosylamine <=> ADP + N1-(5-Phospho-D-ribosyl)glycinamide + H+ + Phosphate  (cytosol)
   Genes: bin_36_metaspades__4_84

17. IMP dehydrogenase, EC 1.1.1.205
   H2O + IMP + Nicotinamide adenine dinucleotide => H+ + Nicotinamide adenine dinucleotide - reduced + Xanthosine 5'-phosphate  (cytosol)
   Genes: bin_36_metaspades__3_115 or bin_36_metaspades__3_131

18. GMP synthase, EC 6.3.5.2
   ATP + Ammonium + Xanthosine 5'-phosphate => AMP + GMP + 2 H+ + Diphosphate  (cytosol)

19. Orotidine-5'-phosphate decarboxylase, EC 4.1.1.23
   H+ + Orotidine 5'-phosphate => CO2 + UMP  (cytosol)
   Genes: bin_36_metaspades__3_290

20. Phosphoribosylaminoimidazolesuccinocarboxamide synthase, EC 6.3.2.6
   5-amino-1-(5-phospho-D-ribosyl)imidazole-4-carboxylate + L-Aspartate + ATP => (S)-2-[5-Amino-1-(5-phospho-D-ribosyl)imidazole-4-carboxamido]succinate + ADP + H+ + Phosphate  (cytosol)
   Genes: bin_36_metaspades__4_77

Genes: bin_36_metaspades__3_274, bin_36_metaspades__3_353, bin_36_metaspades__4_83, bin_36_metaspades__2_105, bin_36_metaspades__3_294, bin_36_metaspades__3_291, bin_36_metaspades__3_293, bin_36_metaspades__3_368, bin_36_metaspades__4_82, bin_36_metaspades__4_80, bin_36_metaspades__3_115, bin_36_metaspades__3_131, bin_36_metaspades__3_290, bin_36_metaspades__3_289, bin_36_metaspades__4_84, bin_36_metaspades__4_81, bin_36_metaspades__4_77, bin_36_metaspades__4_78, bin_36_metaspades__4_79

Subsystem: Purine and Pyrimidine Biosynthesis